blankName (QuantitativeBiology/ai-hackathon-humangem): Retinol metabolism
Organism: Homo sapiens
93 reactions and 129 genes.

reaction | equation | compartment | EC | gene rule | PMID
MAR06632: retinol: NADP+ oxidoreductase | NADP+ + retinol => H+ + NADPH + retinal | endoplasmic reticulum | 1.1.1.300 | RDH11 or DHRS9 or RDH8 or RDH10 or RDH12 or DHRS3 | -
MAR06647: retinal:NAD+ oxidoreductase | H2O + NAD+ + retinal => 2 H+ + NADH + retinoate | endoplasmic reticulum | 1.2.1.36 | ALDH1A2 or ALDH1A1 | -
MAR06658 | H+ + NADPH + O2 + retinoate => 18-hydroxy-all-trans-retinoate + H2O + NADP+ | endoplasmic reticulum | 1.14.14.1 | CYP3A43 or CYP2D6 or CYP3A5 or CYP2C18 or CYP2E1 or CYP2J2 or CYP19A1 or CYP1B1 or CYP2C9 or CYP2C8 or CYP1A1 or CYP1A2 or CYP4B1 or CYP2U1 or CYP3A4 or CYP3A7 or CYP2C19 or CYP2S1 or CYP4F11 or CYP4Z1 or CYP4F12 or CYP4X1 or CYP4F8 or CYP2B6 or CYP2F1 or CYP2A13 or CYP2A7 or CYP2A6 | 12091498, 10823918
MAR06660 | 9-cis-retinoate <=> retinoate | endoplasmic reticulum | - | - | 9647871
MAR06662 | 13-cis-retinoate <=> retinoate | endoplasmic reticulum | - | - | 9647871
MAR06674 | 13-cis-retinal + H2O + NAD+ <=> 2 H+ + NADH + retinoate | endoplasmic reticulum | 1.2.1.36 | ALDH1A2 or ALDH1A1 | 10559215
MAR06701 | H+ + NADPH + O2 + retinoate => 4-hydroxy-all-trans-retinoate + H2O + NADP+ | endoplasmic reticulum | 1.14.-.- | CYP26A1 | -
MAR06703 | 4-hydroxy-all-trans-retinoate + H+ + NADPH + O2 => 4-oxo-all-trans-retinoate + 2 H2O + NADP+ | endoplasmic reticulum | 1.14.-.- | CYP26B1 | -
MAR06705 | 4-hydroxy-all-trans-retinoate + UDP-glucuronate => H+ + rac-4-hydroxy-4-O-(beta-D-glucuronide)-all-trans-retinoate + UDP | endoplasmic reticulum | 2.4.1.17 | UGT2B10 or UGT2A3 or UGT2B28 or UGT3A1 or UGT2B4 or UGT1A6 or UGT3A2 or UGT2B7 or UGT2A1 or UGT2B15 or UGT2B17 or UGT2B11 or UGT1A5 or UGT1A9 or UGT1A1 or UGT1A8 or UGT1A10 or UGT1A3 or UGT1A7 or UGT1A4 | -
MAR08713 | retinoate + UDP-glucuronate => retinoyl-glucuronide + UDP | endoplasmic reticulum | 2.4.1.17 | UGT1A1 or UGT1A8 or UGT1A10 | -
MAR06649 | H+ + NADPH + O2 + retinal => 4-OH-retinal + H2O + NADP+ | endoplasmic reticulum | 1.14.14.1 | CYP1A2 | 9647871
MAR06650 | retinal => 9-cis-retinal | endoplasmic reticulum | - | RBP2 or RBP1 | 9647871
MAR06652 | 9-cis-retinal + H2O + NAD+ <=> 9-cis-retinoate + 2 H+ + NADH | endoplasmic reticulum | 1.2.1.36 | ALDH1A2 or ALDH1A1 | 11007799, 11279029, 10559215
MAR06665 | 9-cis-retinoate + NADPH + O2 => 4-oxo-9-cis-retinoate + H+ + H2O + NADP+ | endoplasmic reticulum | 1.14.-.- | CYP26B1 | 12091498, 10823918
MAR06669 | 4-oxo-9-cis-retinoate + UDP-glucuronate => 4-oxo-9-cis-retinoyl-beta-glucuronide + UDP | endoplasmic reticulum | 2.4.1.17 | UGT2B10 or UGT2A3 or UGT2B28 or UGT3A1 or UGT2B4 or UGT1A6 or UGT3A2 or UGT2B7 or UGT2A1 or UGT2B15 or UGT2B17 or UGT2B11 or UGT1A5 or UGT1A9 or UGT1A1 or UGT1A8 or UGT1A10 or UGT1A3 or UGT1A7 or UGT1A4 | 8295481
MAR06667 | 9-cis-retinoate + UDP-glucuronate => 9-cis-retinoyl-beta-D-glucuronide + UDP | endoplasmic reticulum | 2.4.1.17 | UGT2B10 or UGT2A3 or UGT2B28 or UGT3A1 or UGT2B4 or UGT1A6 or UGT3A2 or UGT2B7 or UGT2A1 or UGT2B15 or UGT2B17 or UGT2B11 or UGT1A5 or UGT1A9 or UGT1A1 or UGT1A8 or UGT1A10 or UGT1A3 or UGT1A7 or UGT1A4 | 8295481
MAR06654 | 9-cis-retinal + H+ + NADPH + O2 => 4-OH-9-cis-retinal + H2O + NADP+ | endoplasmic reticulum | 1.14.14.1 | CYP1A2 | 9647871
MAR06656 | 4-OH-9-cis-retinal + H+ + NADPH + O2 => 4-oxo-9-cis-retinal + 2 H2O + NADP+ | endoplasmic reticulum | 1.14.14.1 | CYP1A2 | -
MAR06673 | 13-cis-retinal <=> retinal | endoplasmic reticulum | - | - | 9647871
MAR06633: retinol:NAD+ oxidoreductase | NAD+ + retinol => H+ + NADH + retinal | endoplasmic reticulum | 1.1.1.1, 1.1.1.105 | HSD17B6 or RDH5 or ADHFE1 or SDR16C5 or ADH6 or ADH1A or ADH7 or ADH1B or ADH5 or ADH4 or ADH1C | -
MAR06642 | H+ + NADPH + O2 + retinol => 4-hydroxyvitamin A1 + H2O + NADP+ | endoplasmic reticulum | 1.14.-.- | CYP26B1 | 9581846
MAR06644: 9-cis-retinol:NAD+ oxidoreductase | 9-cis-retinal + H+ + NADH <=> 9-cis-retinol + NAD+ | cytosol | 1.1.1.105 | HSD17B6 or RDH5 or RDH16 or RLBP1 or DHRS4 or SDR16C5 or DHRS4L2 or ADH4 or RBP3 | -
MAR06653 | 9-cis-retinal + H+ + NADPH + O2 => 4-OH-9-cis-retinal + H2O + NADP+ | cytosol | 1.14.14.1 | CYP1A2 | 9647871
MAR06655 | 4-OH-9-cis-retinal + H+ + NADPH + O2 => 4-oxo-9-cis-retinal + 2 H2O + NADP+ | cytosol | 1.14.14.1 | CYP1A2 | -
MAR06663 | 9,13-cis-retinoate <=> 9-cis-retinoate | cytosol | 5.-.-.- | - | 9380738
MAR06659 | 9-cis-retinoate <=> retinoate | cytosol | - | - | 9647871
MAR06657 | H+ + NADPH + O2 + retinoate => 18-hydroxy-all-trans-retinoate + H2O + NADP+ | cytosol | 1.14.14.1 | CYP3A43 or CYP2D6 or CYP3A5 or CYP2C18 or CYP2E1 or CYP2J2 or CYP19A1 or CYP1B1 or CYP2C9 or CYP2C8 or CYP1A1 or CYP1A2 or CYP4B1 or CYP2U1 or CYP3A4 or CYP3A7 or CYP2C19 or CYP2S1 or CYP4F11 or CYP4Z1 or CYP4F12 or CYP4X1 or CYP4F8 or CYP2B6 or CYP2F1 or CYP2A13 or CYP2A7 or CYP2A6 | 12091498, 10823918
MAR06661 | 13-cis-retinoate <=> retinoate | cytosol | - | GSTM1 | 9647871
MAR06700 | H+ + NADPH + O2 + retinoate => 4-hydroxy-all-trans-retinoate + H2O + NADP+ | cytosol | 1.14.-.- | CYP26A1 | -
MAR06702 | 4-hydroxy-all-trans-retinoate + H+ + NADPH + O2 => 4-oxo-all-trans-retinoate + 2 H2O + NADP+ | cytosol | 1.14.-.- | CYP26B1 | -
MAR06704 | 4-hydroxy-all-trans-retinoate + UDP-glucuronate => H+ + rac-4-hydroxy-4-O-(beta-D-glucuronide)-all-trans-retinoate + UDP | cytosol | 2.4.1.17 | UGT2B10 or UGT2A3 or UGT2B28 or UGT3A1 or UGT2B4 or UGT1A6 or UGT3A2 or UGT2B7 or UGT2A1 or UGT2B15 or UGT2B17 or UGT2B11 or UGT1A5 or UGT1A9 or UGT1A1 or UGT1A8 or UGT1A10 or UGT1A3 or UGT1A7 or UGT1A4 | -
MAR08698 | 2 H+ + NADPH + retinoate <=> H2O + NADP+ + retinal | cytosol | - | - | -
MAR06646: retinal:NAD+ oxidoreductase | H2O + NAD+ + retinal => 2 H+ + NADH + retinoate | cytosol | 1.2.1.36 | ALDH1A2 or ALDH1A1 or ALDH1A3 | -
MAR08700 | H+ + NADPH + O2 + retinoate => 4-hydroxyretinoic acid + H2O + NADP+ | cytosol | - | CYP2J2 or CYP2C9 or CYP2C8 | -
MAR08703 | O2 + 2 retinoate => 2 4-oxo-13-cis-retinoate | cytosol | - | - | -
MAR08704 | 13-cis-oxo-retinoate <=> 4-oxo-13-cis-retinoate | cytosol | - | - | -
MAR08712 | ATP + CoA + retinoate => AMP + PPi + retinoyl-CoA | cytosol | - | - | -
MAR06648 | H+ + NADPH + O2 + retinal => 4-OH-retinal + H2O + NADP+ | cytosol | 1.14.14.1 | CYP1A2 | 9647871
MAR06651: all-trans-Retinal 11-cis-trans-isomerase | retinal => 11-cis-retinal | cytosol | - | RBP2 or RBP1 | -
MAR06638: 11-cis-retinol:NAD+ oxidoreductase | 11-cis-retinal + H+ + NADH <=> 11-cis-retinol + NAD+ | cytosol | 1.1.1.105 | HSD17B6 or RDH5 or RDH16 or RLBP1 or DHRS4 or SDR16C5 or DHRS4L2 or RBP3 | -
MAR06639: phosphatidylcholine:retinol O-acyltransferase | 11-cis-retinol + PC-LD pool => 1-lysolecithin pool + retinyl-ester | cytosol | 2.3.1.135, 2.3.1.75 | DGAT2 or RBP2 or RBP1 or LRAT or AWAT2 or DGAT1 or AWAT1 | -
MAR06636 | H2O + retinyl-ester => H+ + retinol + fatty acid pool | cytosol | 3.1.1.1, 3.1.1.3 | PNPLA4 or LIPE or PNPLA3 or LIPG or AADAC or DAGLA or RBP4 or CES5A or DAGLB or LIPC or CEL or CES3 or CES2 or PNLIP or PNPLA2 or LIPF or PNLIPRP1 or CES1 or PNLIPRP3 or PNLIPRP2 | -
MAR06630: retinol: NADP+ oxidoreductase | NADP+ + retinol => H+ + NADPH + retinal | cytosol | 1.1.1.300 | RDH11 or DHRS9 or RDH8 or RDH10 or RDH12 or DHRS3 | -
MAR06672 | 13-cis-retinal <=> retinal | cytosol | - | - | 9647871
MAR06690 | APE + H+ + H2O <=> PE-LD pool + retinal | cytosol | - | - | -
MAR06691 | A2PE-H2 + H2O <=> APE + H+ + retinal | cytosol | - | - | -
MAR08702 | 9-cis-retinal <=> retinal | cytosol | - | - | -
MAR06631: retinol:NAD+ oxidoreductase | NAD+ + retinol => H+ + NADH + retinal | cytosol | 1.1.1.1, 1.1.1.105 | HSD17B6 or RDH5 or ADHFE1 or SDR16C5 or ADH6 or ADH1A or ADH7 or ADH1B or ADH5 or ADH4 or ADH1C | -
MAR06634 | NADPH + O2 + retinol => 4-oxoretinol + H+ + H2O + NADP+ | cytosol | 1.14.-.- | CYP26A1 | -
MAR06635: phosphatidylcholine:retinol O-acyltransferase | PC-LD pool + retinol => 1-lysolecithin pool + retinyl-ester | cytosol | 2.3.1.135, 2.3.1.75 | DGAT2 or RBP2 or RBP1 or LRAT or AWAT2 or DGAT1 or AWAT1 | -
MAR06637: all-trans-retinyl ester acylhydrolase, 11-cis-retinol forming | H2O + retinyl-ester => 11-cis-retinol + H+ + fatty acid pool | cytosol | 3.1.1.64 | RPE65 | -
MAR06671: Palmitoyl-CoA:retinol O-acyltransferase | 11-cis-retinol + palmitoyl-CoA <=> 11-cis-retinyl-palmitate + CoA | cytosol | 2.3.1.75, 2.3.1.76, 2.3.1.135 | DGAT2 or LRAT or AWAT2 or DGAT1 or AWAT1 | -
MAR08709: 11-cis-retinol: NADP+ oxidoreductase | 11-cis-retinal + H+ + NADPH <=> 11-cis-retinol + NADP+ | cytosol | 1.1.1.105 | HSD17B6 or RDH5 or RDH16 or RLBP1 or DHRS4 or SDR16C5 or DHRS4L2 or RBP3 | -
MAR08711: all-trans-Retinol 11-cis-trans-isomerase | 11-cis-retinol <=> retinol | cytosol | - | - | -
MAR06640 | retinol => anhydroretinol + H2O | cytosol | 4.2.1.- | RPP14 or SCARF2 | 9581846
MAR06641 | H+ + NADPH + O2 + retinol => 4-hydroxyvitamin A1 + H2O + NADP+ | cytosol | 1.14.-.- | CYP26B1 | 9581846
MAR06643 | retinol => 9-cis-retinol | cytosol | - | RBP2 or RBP1 | -
MAR06645 | retinol => 13-cis-retinol | cytosol | - | RBP2 or RBP1 | -
MAR08710 | 13-cis-retinal + H+ + NADH <=> 13-cis-retinol + NAD+ | cytosol | 1.1.1.315 | RDH5 | -
MAR06664 | 9-cis-retinoate + NADPH + O2 => 4-oxo-9-cis-retinoate + H+ + H2O + NADP+ | cytosol | 1.14.-.- | CYP26B1 | 12091498, 10823918
MAR06668 | 4-oxo-9-cis-retinoate + UDP-glucuronate <=> 4-oxo-9-cis-retinoyl-beta-glucuronide + UDP | cytosol | 2.4.1.17 | UGT2B10 or UGT2A3 or UGT2B28 or UGT3A1 or UGT2B4 or UGT1A6 or UGT3A2 or UGT2B7 or UGT2A1 or UGT2B15 or UGT2B17 or UGT2B11 or UGT1A5 or UGT1A9 or UGT1A1 or UGT1A8 or UGT1A10 or UGT1A3 or UGT1A7 or UGT1A4 | 8295481
MAR06670 | 4-oxo-9-cis-retinoate + H+ + NADPH <=> 9-cis-4-oxo-13,14-dihydro-retinoate + NADP+ | cytosol | 1.1.1.- | HSD17B14 or HSD3B7 or DHRS2 or HTATIP2 or RDH10 or MDH1B or RDH12 or CBR4 or CTBP1 or RDH13 or BDH2 or HSD11B1L or SDR9C7 or SDR16C5 or HSD11B2 or SDR42E2 or SDR42E1 or WWOX or AKR1C1 or ADH5 or AKR1B10 or HSD17B11 or AKR1C4 or HSD17B8 or AKR1B15 or RDH14 | 12117568
MAR06666 | 9-cis-retinoate + UDP-glucuronate => 9-cis-retinoyl-beta-D-glucuronide + UDP | cytosol | 2.4.1.17 | UGT2B10 or UGT2A3 or UGT2B28 or UGT3A1 or UGT2B4 or UGT1A6 or UGT3A2 or UGT2B7 or UGT2A1 or UGT2B15 or UGT2B17 or UGT2B11 or UGT1A5 or UGT1A9 or UGT1A1 or UGT1A8 or UGT1A10 or UGT1A3 or UGT1A7 or UGT1A4 | 8295481
MAR06675 | 13-cis-retinal + H2O + NAD+ <=> 13-cis-retinoate + 2 H+ + NADH | cytosol | 1.2.1.36 | ALDH1A2 or ALDH1A1 | 10559215, 11007799
MAR06679 | 13-cis-retinoate + UDP-glucuronate => 13-cis-retinoyl-glucuronide + UDP | cytosol | 2.4.1.17 | UGT2B10 or UGT2A3 or UGT2B28 or UGT3A1 or UGT2B4 or UGT1A6 or UGT3A2 or UGT2B7 or UGT2A1 or UGT2B15 or UGT2B17 or UGT2B11 or UGT1A5 or UGT1A9 or UGT1A1 or UGT1A8 or UGT1A10 or UGT1A3 or UGT1A7 or UGT1A4 | 10702251
MAR06681 | 13-cis-retinoate + H+ + NADPH + O2 => 4-oxo-13-cis-retinoate + H2O + NADP+ | cytosol | 1.14.-.- | CYP26B1 | 12091498, 10823918
MAR06683 | 13-cis-retinoate + H+ + NADPH + O2 => 5,6-epoxy-13-cis-retinoate + H2O + NADP+ | cytosol | 1.14.-.- | CYP26B1 | 11221542
MAR06685 | 5,6-epoxy-13-cis-retinoate + UDP-glucuronate => rac-5,6-epoxy-retinoyl-beta-D-glucuronide + UDP | cytosol | 2.4.1.17 | UGT2B10 or UGT2A3 or UGT2B28 or UGT3A1 or UGT2B4 or UGT1A6 or UGT3A2 or UGT2B7 or UGT2A1 or UGT2B15 or UGT2B17 or UGT2B11 or UGT1A5 or UGT1A9 or UGT1A1 or UGT1A8 or UGT1A10 or UGT1A3 or UGT1A7 or UGT1A4 | 10702251
MAR06687 | 13-cis-retinoate + H+ + NADPH + O2 => 5,8-epoxy-13-cis-retinoate + H2O + NADP+ | cytosol | 1.14.-.- | CYP26B1 | 11221542
MAR08699 | 13-cis-retinal + H2O + NADP+ <=> 13-cis-retinoate + 2 H+ + NADPH | cytosol | - | - | -
MAR08706 | 2 13-cis-retinoate + O2 => 2 13-cis-oxo-retinoate | cytosol | - | - | -
MAR06676 | 13-cis-retinal + H2O + NAD+ <=> 13-cis-retinoate + 2 H+ + NADH | endoplasmic reticulum | 1.2.1.36 | ALDH1A2 or ALDH1A1 | 10559215, 11007799
MAR06680 | 13-cis-retinoate + UDP-glucuronate => 13-cis-retinoyl-beta-D-glucuronide + UDP | endoplasmic reticulum | 2.4.1.17 | UGT2B10 or UGT2A3 or UGT2B28 or UGT3A1 or UGT2B4 or UGT1A6 or UGT3A2 or UGT2B7 or UGT2A1 or UGT2B15 or UGT2B17 or UGT2B11 or UGT1A5 or UGT1A9 or UGT1A1 or UGT1A8 or UGT1A10 or UGT1A3 or UGT1A7 or UGT1A4 | 10702251
MAR06682 | 13-cis-retinoate + H+ + NADPH + O2 => 4-oxo-13-cis-retinoate + H2O + NADP+ | endoplasmic reticulum | 1.14.-.- | CYP26B1 | 12091498, 10823918
MAR06684 | 13-cis-retinoate + H+ + NADPH + O2 => 5,6-epoxy-13-cis-retinoate + H2O + NADP+ | endoplasmic reticulum | 1.14.-.- | CYP26B1 | 11221542
MAR06686 | 5,6-epoxy-13-cis-retinoate + UDP-glucuronate => rac-5,6-epoxy-retinoyl-beta-D-glucuronide + UDP | endoplasmic reticulum | 2.4.1.17 | UGT2B10 or UGT2A3 or UGT2B28 or UGT3A1 or UGT2B4 or UGT1A6 or UGT3A2 or UGT2B7 or UGT2A1 or UGT2B15 or UGT2B17 or UGT2B11 or UGT1A5 or UGT1A9 or UGT1A1 or UGT1A8 or UGT1A10 or UGT1A3 or UGT1A7 or UGT1A4 | 10702251
MAR08717 | 13-cis-retinoate + UDP-glucuronate => 13-cis-retinoyl-glucuronide + UDP | endoplasmic reticulum | 2.4.1.17 | UGT1A1 or UGT1A8 or UGT1A10 | -
MAR06677 | 13-cis-retinal + H+ + NADPH + O2 => 4-OH-13-cis-retinal + H2O + NADP+ | cytosol | 1.14.-.- | CYP26A1 | 9647871
MAR06678 | 13-cis-retinal + H+ + NADPH + O2 => 4-OH-13-cis-retinal + H2O + NADP+ | endoplasmic reticulum | 1.14.-.- | CYP26A1 | 9647871
MAR06692 | A2PE-H2 + FAD <=> A2PE + FADH2 | cytosol | - | - | -
MAR06693 | A2PE + H2O <=> H+ + N-retinylidene-N-retinylethanolamine + phosphatidate-LD-PE pool | cytosol | - | - | -
MAR06694 | N-retinylidene-N-retinylethanolamine <=> iso-A2E(13-cis) | cytosol | - | - | 10852960, 11756445, 11756445
MAR06695 | N-retinylidene-N-retinylethanolamine <=> iso-A2E(11-cis) | cytosol | - | - | 11756445, 10852960
MAR06697 | N-retinylidene-N-retinylethanolamine <=> iso-A2E(9-cis) | cytosol | - | - | 10852960, 11756445
MAR06699 | N-retinylidene-N-retinylethanolamine <=> iso-A2E(9,13-di-cis) | cytosol | - | - | 11756445, 10852960, 11756445
MAR08697: beta-carotene:oxygen 15,15'-oxidoreductase (bond-cleaving) | beta-carotene + O2 => 2 retinal | cytosol | 3.1.6.14 | BCO1 | -
MAR20001 | NAD+ + retinol => H+ + retinal + NADH | nucleus | 1.1.1.105 | ADH4 | -
MAR20011 | H2O + NAD+ + retinal => 2 H+ + retinoate + NADH | nucleus | 1.2.1.36 | ALDH1A3 | -
MAR20003 | NAD+ + 9-cis-retinol => H+ + NADH + 9-cis-retinal | nucleus | 1.1.1.315 | ADH4 | -
MAR20007 | NAD+ + 10-HETE => H+ + NADH + 20-oxo-(5Z,8Z,11Z,14Z)-eicosatetraenoate | nucleus | - | ADH4 | -
MAR20005 | H2O + NAD+ + 20-oxo-(5Z,8Z,11Z,14Z)-eicosatetraenoate => 2 H+ + NADH + (5Z,8Z,11Z,14Z)-eicosatetraenedioate | nucleus | - | ADH4 | -
MAR20008 | 10-HETE + NAD+ => H+ + NADH + 20-oxo-(5Z,8Z,11Z,14Z)-eicosatetraenoate | cytosol | - | ADH4 or ADH5 | -
MAR20006 | H2O + NAD+ + 20-oxo-(5Z,8Z,11Z,14Z)-eicosatetraenoate => 2 H+ + NADH + (5Z,8Z,11Z,14Z)-eicosatetraenedioate | cytosol | - | ADH4 or ADH5 | -